bin_023 (David-Lee86/min-com-choc): guanosine ribonucleotides de novo biosynthesis
Organism: an organism or community that the file does not name
4 reactions and 9 genes.

reaction | equation | compartment | EC | gene rule | PMID
IMP-DEHYDROG-RXN: IMP:NAD+ oxidoreductase | IMP + H2O + NAD+ <-> XMP + NADH + H+ | cytosol | - | (bin_023_contig23_11021_12487_+) or (bin_023_contig50_6491_7462_+) | -
GMP-SYN-GLUT-RXN: Xanthosine-5'-phosphate:L-glutamine amido-ligase (AMP-forming) | XMP + H2O + L-glutamine + ATP -> 2 H+ + L-glutamate + GMP + diphosphate + AMP | cytosol | - | (bin_023_contig23_13386_13745_+) or (bin_023_contig23_12589_13353_+) or (bin_023_contig23_13738_14061_+) or (bin_023_contig77_6320_7009_-) or (bin_023_contig9_3268_3492_-) or (bin_023_contig9_2397_3284_-) | -
GUANYL-KIN-RXN: ATP:(d)GMP phosphotransferase | ATP + GMP <-> ADP + GDP | cytosol | - | bin_023_contig61_22603_23388_- | -
GDPKIN-RXN: ATP:nucleoside-diphosphate phosphatransferase | ATP + GDP -> ADP + GTP | cytosol | - | - | -

Genes: bin_023_contig23_13386_13745_+, bin_023_contig23_12589_13353_+, bin_023_contig23_13738_14061_+, bin_023_contig77_6320_7009_-, bin_023_contig9_3268_3492_-, bin_023_contig9_2397_3284_-, bin_023_contig23_11021_12487_+, bin_023_contig50_6491_7462_+, bin_023_contig61_22603_23388_-